metaCycRxns (SysBioChalmers/RAVEN): beta-1,4-D-mannosyl-N-acetyl-D-glucosamine degradation
Organism: an organism or community that the file does not name
3 reactions.

- (GlcNAc)1 (Man)1 + Phosphate <=> D-Mannose1-phosphate + N-Acetyl-D-glucosamine. RXN-15203 (EC 2.4.1.320), no gene assigned.
- D-Mannose1-phosphate <=> D-mannose-6-phosphate. D-Mannose 6-phosphate 1,6-phosphomutase (EC 5.4.2.8), no gene assigned.
- D-mannose-6-phosphate <=> 6-O-phosphonato-beta-D-fructofuranose. D-mannose-6-phosphate aldose-ketose-isomerase (EC 5.3.1.8), no gene assigned.